One subsystem of Model Exported from COBRA Toolbox (emilpaulitz/PCM), a genome-scale metabolic model of Arabidopsis thaliana: 4 reactions and 3 genes.

- Glyceraldehyde 3-phosphate <=> Dihydroxyacetone phosphate in the chloroplast. D-glyceraldehyde-3-phosphate aldose-ketose-isomerase (EC 5.3.1.1), encoded by LOC4347691.
- D-Glucose 6-phosphate => 1D-myo-Inositol 3-phosphate in the chloroplast. 1D-myo-inositol-3-phosphate lyase (isomerizing) (EC 5.5.1.4), no gene assigned.
- H2O, water + 1D-myo-Inositol 3-phosphate => Orthophosphate + 2 H+, proton + myo-Inositol in the chloroplast. 1D-myo-inositol 3-phosphate phosphohydrolase (EC 3.1.3.25), encoded by IMPL1 [At1g31190] or IMPL2 [At4g39120]. Imported from aragem model, gpr from Uniprot
- Adenosine 5-triphosphate + H+, proton + myo-Inositol => Adenosine 5-diphosphate + 1D-myo-Inositol 3-phosphate in the chloroplast. ATP:1D-myo-inositol 3-phosphotransferase; (EC 2.7.1.64), encoded by unknown gene. Evidence and GPR from Uniprot or BRENDA

Genes: LOC4347691, IMPL1, IMPL2

Subsystem: Inositol phosphate metabolism